Glyoxylate and dicarboxylate metabolism in Leuconostoc lactis KACC 91922
Subsystem of AGORA 1.03 Leuconostoc lactis KACC 91922, a genome-scale metabolic model of Leuconostoc lactis KACC 91922. It holds 3 reactions and 2 genes.

1. Phosphoglycolate Phosphatase (PGLYCP), EC 3.1.3.18
   2-phosphonatoglycolate(3-) + H2O -> glycolate + phosphate  (cytosol)
   Genes: g.241841.CDS.1499

2. tartronate semialdehyde reductase (TRSARr), EC 1.1.1, 1.1.1.60
   2-Hydroxy-3-oxopropanoate + H+ + NADH <-> D-glycerate + NAD+  (cytosol)
   Genes: g.241841.CDS.1058 or g.241841.CDS.1058

3. tartronate semialdehyde reductase, NADP (TRSARry)
   2-Hydroxy-3-oxopropanoate + H+ + NADPH -> D-glycerate + NADP+  (cytosol)
   Genes: g.241841.CDS.1058 or g.241841.CDS.1058

Genes: g.241841.CDS.1499, g.241841.CDS.1058